Biosynthesis of type II polyketide products in Desulfovibrio desulfuricans ND132
Subsystem of Path2Models BMID000000140396, a genome-scale metabolic model of Desulfovibrio desulfuricans ND132. It holds 1 reaction and 1 gene.
The model assigns no subsystems; reactions are grouped by the KEGG pathway of their KEGG reaction, so a group may be only a fragment of its pathway. Arrows are two-way because the pipeline did not curate directions.

1. FMNH2:NAD+ oxidoreductase, EC 1.5.1.-, 1.5.1.29, 1.5.1.39, 1.5.1.41, 1.5.1.42
   2 H(+) + NADH(2-) + flavin mononucleotide <-> FMNH2 + NAD(+)  (intracellular)
   Genes: MetaCyc_GH21_2574_MONOMER
   KEGG R05705